One subsystem of AGORA2 Escherichia coli PA22, a genome-scale metabolic model of Escherichia coli PA22, version 2.01: 13 reactions and 10 genes.

- ATP + 5-Phospho-alpha-D-ribose 1-diphosphate -> Diphosphate + 1-(5-Phosphoribosyl)-ATP in the cytosol. ATP phosphoribosyltransferase (EC 2.4.2.17), encoded by 1005497.3.2904_1.peg.
- Water + 1-(5-Phosphoribosyl)-ATP -> proton + Diphosphate + 1-(5-Phosphoribosyl)-AMP in the cytosol. phosphoribosyl-ATP pyrophosphatase (EC 3.6.1.31), encoded by 1005497.3.2911_5_4.peg.
- Water + 1-(5-Phosphoribosyl)-AMP -> 1-(5-Phosphoribosyl)-5-[(5-phosphoribosylamino)methylideneamino]imidazole-4-carboxamide in the cytosol. phosphoribosyl-AMP cyclohydrolase (EC 3.5.4.19), encoded by 1005497.3.2911_5_4.peg.
- 1-(5-Phosphoribosyl)-5-[(5-phosphoribosylamino)methylideneamino]imidazole-4-carboxamide <-> 5-[(5-phospho-1-deoxyribulos-1-ylamino)methylideneamino]-1-(5-phosphoribosyl)imidazole-4-carboxamide in the cytosol. 1-(5-phosphoribosyl)-5-[(5-phosphoribosylamino)methylideneamino)imidazole-4-carboxamide isomerase (EC 5.3.1.16), encoded by 1005497.3.2909_6.peg.
- L-glutamine + 5-[(5-phospho-1-deoxyribulos-1-ylamino)methylideneamino]-1-(5-phosphoribosyl)imidazole-4-carboxamide -> 5-Amino-1-(5-Phospho-D-ribosyl)imidazole-4-carboxamide + D-erythro-1-(Imidazol-4-yl)glycerol 3-phosphate + L-glutamate + proton in the cytosol. Imidazole-glycerol-3-phosphate synthase (EC 2.4.2.-), encoded by 1005497.3.2908_7.peg.
- D-erythro-1-(Imidazol-4-yl)glycerol 3-phosphate -> Water + 3-(Imidazol-4-yl)-2-oxopropyl phosphate in the cytosol. imidazoleglycerol-phosphate dehydratase (EC 4.2.1.19), encoded by 1005497.3.2907_11_8.peg.
- 2-Oxoglutarate + L-Histidinol phosphate <-> L-glutamate + 3-(Imidazol-4-yl)-2-oxopropyl phosphate in the cytosol. Histidinol-phosphate aminotransferase (EC 2.6.1.9), encoded by 1005497.3.2906_9.peg.
- Water + L-Histidinol phosphate -> L-Histidinol + hydrogenphosphate in the cytosol. histidinol-phosphatase (EC 3.1.3.15), encoded by 1005497.3.2907_11_8.peg.
- Water + L-Histidinol + 2 Nicotinamide adenine dinucleotide -> 3 proton + L-histidine + 2 Nicotinamide adenine dinucleotide - reduced in the cytosol. histidinol dehydrogenase (EC 1.1.1.23), encoded by 1005497.3.2905_15.peg.
- L-histidine -> Ammonium + Urocanate in the cytosol. Histidase (EC 4.3.1.3), encoded by ECPA22_RS30415.
- L-Histidinol + Nicotinamide adenine dinucleotide <-> proton + L-Histidinal + Nicotinamide adenine dinucleotide - reduced in the cytosol. L-histidinol:NAD+ oxidoreductase, encoded by ECPA22_RS12330.
- Water + L-Histidinal + Nicotinamide adenine dinucleotide -> 2 proton + L-histidine + Nicotinamide adenine dinucleotide - reduced in the cytosol. L-histidinal:NAD+ oxidoreductase, encoded by ECPA22_RS12330.
- Water + Indole-3-acetamide -> indole-3-acetate + Ammonium in the cytosol. iad[c] amidohydrolase (EC 3.5.1.4), encoded by ECPA22_RS22925.

Genes: 1005497.3.2904_1.peg, ECPA22_RS30415, 1005497.3.2905_15.peg, ECPA22_RS12330, 1005497.3.2907_11_8.peg, 1005497.3.2906_9.peg, 1005497.3.2908_7.peg, ECPA22_RS22925, 1005497.3.2911_5_4.peg, 1005497.3.2909_6.peg

Subsystem: Histidine metabolism